Tyrosine metabolism in an organism or community that the file does not name
Subsystem of CP008896 (sDiegoMart/coralme), a genome-scale metabolic model of an organism or community that the file does not name. It holds 6 reactions and 5 genes.
The model file names no subsystems; reactions are grouped by the subsystem or pathway that their identifiers have in BiGG, VMH, KEGG or MetaCyc, so a group may be only a fragment of its pathway.

reaction | equation | compartment | EC | gene rule | PMID
HGNTOR: Homogentisateoxygen 1 2 oxidoreductase  decyclizing | O2 + Homogentisate => H+ + 4 Maleylacetoacetate | cytosol | 1.13.11.5 | G_PA14_38510 [HZ99_23070] | -
MACACI: Maleylacetoacetate isomerase | 4 Maleylacetoacetate => 4 Fumarylacetoacetate | cytosol | 5.2.1.2, 5.2.1.4 | G_PA14_38550 [HZ99_23080] | -
FUMAC: Fumarylacetoacetase | H2O + 4 Fumarylacetoacetate => H+ + Acetoacetate + Fumarate | cytosol | 3.7.1.2 | G_PA14_38530 [HZ99_23075] | -
HHDDI: 2-hydroxyhepta-2,4-diene-1,7-dioate isomerase | 2-Hydroxyhepta-2-4-dienedioate <=> 2-Oxohept-3-ene-1,7-dioate | cytosol | 4.1.1.68, 5.3.3.- | G_PA14_10640 [HZ99_06965] | -
OHEDH: 2-oxo-hept-3-ene-1,7-dioate hydratase | H2O + 2-Oxohept-3-ene-1,7-dioate => 2,4-Dihydroxyhept-2-enedioate | cytosol | 4.2.1.- | G_PA14_10590 [HZ99_06990] | -
TYRDH | H2O + O2 + Tyramine <=> Hydrogen peroxide + Ammonium + 4-Hydroxyphenylacetaldehyde | cytosol | 1.4.3.4, 1.4.3.22, 1.4.9.2, 1.4.3.21, 1.4.99.4 | - | -